Cardiolipin Biosynthesis CL(18:4(6Z,9Z,12Z,15Z)/14:0/22:6(4Z,7Z,10Z,13Z,16Z,19Z)/22:5(7Z,10Z,13Z,16Z,19Z)) (SMP0219045)

Organism: Homo sapiens
Category: Metabolite Pathway / Metabolic

Summary:
Cardiolipin (CL) is an important component of the inner mitochondrial membrane where it constitutes about 20% of the total lipid composition. It is essential for the optimal function of numerous enzymes that are involved in mitochondrial energy metabolism (Wikipedia). Cardiolipin biosynthesis occurs mainly in the mitochondria, but there also exists an alternative synthesis route for CDP-diacylglycerol that takes place in the endoplasmic reticulum. This second route may supplement this pathway. All membrane-localized enzymes are coloured dark green in the image. First, dihydroxyacetone phosphate (or glycerone phosphate) from glycolysis is used by the cytosolic enzyme glycerol-3-phosphate dehydrogenase [NAD(+)] to synthesize sn-glycerol 3-phosphate. Second, the mitochondrial outer membrane enzyme glycerol-3-phosphate acyltransferase esterifies an acyl-group to the sn-1 position of sn-glycerol 3-phosphate to form 1-acyl-sn-glycerol 3-phosphate (lysophosphatidic acid or LPA). Third, the enzyme 1-acyl-sn-glycerol-3-phosphate acyltransferase converts LPA into phosphatidic acid (PA or 1,2-diacyl-sn-glycerol 3-phosphate) by esterifying an acyl-group to the sn-2 position of the glycerol backbone. PA is then transferred to the inner mitochondrial membrane to continue cardiolipin synthesis. Fourth, magnesium-dependent phosphatidate cytidylyltransferase catalyzes the conversion of PA into CDP-diacylglycerol. Fifth, CDP-diacylglycerol--glycerol-3-phosphate 3-phosphatidyltransferase synthesizes phosphatidylglycerophosphate (PGP). Sixth, phosphatidylglycerophosphatase and protein-tyrosine phosphatase dephosphorylates PGP to form phosphatidylglycerol (PG). Last, cardiolipin synthase catalyzes the synthesis of cardiolipin by transferring a phosphatidyl group from a second CDP-diacylglycerol to PG. It requires a divalent metal cation cofactor.

Proteins:
Glycerol-3-phosphate dehydrogenase [NAD(+)], cytoplasmic (GPD1, P21695); 1-Acyl-sn-glycerol-3-phosphate acyltransferase epsilon (AGPAT5, Q9NUQ2); Phosphatidate cytidylyltransferase 2 (CDS2, O95674); CDP-diacylglycerol--glycerol-3-phosphate 3-phosphatidyltransferase, mitochondrial (PGS1, Q32NB8); Phosphatidylglycerophosphatase and protein-tyrosine phosphatase 1 (PTPMT1, Q8WUK0); Cardiolipin synthase (CRLS1, Q9UJA2); Glycerol-3-phosphate acyltransferase

Genes in the diagram:
GPAM

Metabolites:
CDP-DG(22:6(4Z,7Z,10Z,13Z,16Z,19Z)/22:5(7Z,10Z,13Z,16Z,19Z)); Coenzyme A; Cytidine monophosphate; Cytidine triphosphate; Dihydroxyacetone phosphate; Glycerol 3-phosphate; Hydrogen Ion; LysoPA(18:4(6Z,9Z,12Z,15Z)/0:0); NAD; NADH; PA(18:4(6Z,9Z,12Z,15Z)/14:0); PG(16:0/16:0); Phosphate; Pyrophosphate; Stearidonoyl-CoA; Tetradecanoyl-CoA ; Water

Reactions among these elements:
1. Dihydroxyacetone phosphate + NADH => Glycerol 3-phosphate + NAD; catalyst: Glycerol-3-phosphate dehydrogenase [NAD(+)], cytoplasmic (GPD1)
2. Stearidonoyl-CoA + Glycerol 3-phosphate => Coenzyme A + LysoPA(18:4(6Z,9Z,12Z,15Z)/0:0); catalyst: Glycerol-3-phosphate acyltransferase (GPAM)

References:
PMID 16678169, PMID 21173190, PMID 22409430, PMID 18238778, PMID 16460752, PMID 24549054, PMID 7772607, PMID 14702039, PMID 17974005